# Bacterial chemotaxis - Escherichia coli O104:H4 2009EL-2050 (EAEC)
KEGG pathway esm02030
Organism: Escherichia coli O104:H4 2009EL-2050 (EAEC) (Prokaryotes > Bacteria > Enterobacteria > Escherichia)
The steps and any description are KEGG's general ones. This genome's genes are matched to them by orthology.
Class: Cellular Processes > Cell motility

Interactions and regulation (reference wiring, genes placed by orthology)
* O3M_10125 [cheA] activates O3M_10155 [cheY] and O3M_10150 [cheB] by phosphorylation.
* O3M_10150 [cheB] activates and inhibits O3M_21665 [tsr] group (O3M_21665 [tsr], O3M_10135 [tar], O3M_13360 [trg], O3M_10140 [tap]) and O3M_03635 [aer] by demethylation.
* O3M_03635 [aer] activates the complex of O3M_10130 [cheW] + O3M_10125 [cheA].
* O3M_21665 [tsr] group activates the complex of O3M_10130 [cheW] + O3M_10125 [cheA].
* O3M_10155 [cheY] acts indirectly on the complex of fliN + fliM + fliG.
* The complex of fliN + fliM + fliG acts indirectly on the complex of O3M_10115 [motA] + motB/O3M_20205 [motB].
* O3M_10145 [cheR] activates and inhibits O3M_21665 [tsr] group and O3M_03635 [aer] by methylation.
* O3M_10160 [cheZ] inhibits O3M_10155 [cheY] by dephosphorylation.
* fliN inhibits O3M_10155 [cheY] by dephosphorylation.
* Maltose activates malE.
* malE activates O3M_10135 [tar].
* O3M_10135 [tar] activates the complex of O3M_10130 [cheW] + O3M_10125 [cheA].
* D-Ribose activates O3M_24985 [rbsB].
* O3M_24985 [rbsB] activates O3M_13360 [trg].
* O3M_13360 [trg] activates the complex of O3M_10130 [cheW] + O3M_10125 [cheA].
* D-Galactose activates O3M_08645 [mglB].
* O3M_08645 [mglB] activates O3M_13360 [trg].
* Dipeptide activates O3M_01190 [dppA].
* O3M_01190 [dppA] activates O3M_10140 [tap].
* O3M_10140 [tap] activates the complex of O3M_10130 [cheW] + O3M_10125 [cheA].
* Serine activates O3M_21665 [tsr].
* O3M_21665 [tsr] activates the complex of O3M_10130 [cheW] + O3M_10125 [cheA].
* L-Aspartate activates O3M_10135 [tar].

Genes
* O3M_21665: methyl-accepting chemotaxis protein I [K05874]
* O3M_10135: methyl-accepting chemotaxis protein II [K05875]
* O3M_13360: methyl-accepting chemotaxis protein III, ribose and galactose sensor receptor [K05876]
* O3M_10140: methyl-accepting protein IV [K05877]
* O3M_03635: fused signal transducer for aerotaxis sensory component/methyl accepting chemotaxis component [K03776]
* malE (O3M_23615): maltose ABC transporter periplasmic protein [K10108]
* O3M_24985: D-ribose transporter subunit RbsB [K10439]
* O3M_08645: methyl-galactoside ABC transporter galactose-binding periplasmic protein MglB [K10540]
* O3M_01190: dipeptide transport protein [K12368]
* O3M_10125: chemotaxis protein CheA [K03407; EC 2.7.13.3]
* O3M_10130: purine-binding chemotaxis protein [K03408]
* O3M_10155: chemotaxis regulatory protein CheY [K03413]
* O3M_10160: chemotaxis regulator CheZ [K03414]
* O3M_10150: chemotaxis-specific methylesterase [K03412; EC 3.1.1.61, 3.5.1.44]
* O3M_10145: chemotaxis methyltransferase CheR [K00575; EC 2.1.1.80]
* fliG (O3M_09900): flagellar motor switch protein G [K02410]
* fliM (O3M_09870): flagellar motor switch protein FliM [K02416]
* fliN (O3M_09865): flagellar motor switch protein FliN [K02417]
* O3M_10115: flagellar motor protein MotA [K02556]
* motB (O3M_10120): flagellar motor protein MotB [K02557]
* O3M_20205: hypothetical protein [K02557]
